AGORA2 Bacteroides pyogenes JCM 10003: genome-scale metabolic model of Bacteroides pyogenes JCM 10003 (version 2.01)
AGORA2 reconstructs the metabolism of human-associated microbes: drafts from KBase/ModelSEED refined with the DEMETER pipeline (Heinken et al. 2023, PMID 36658342).

The model has 995 reactions, 979 metabolites and 345 genes. Metabolites by compartment: cytosol 755, extracellular space 112, periplasm 112.

Subsystems (reactions, genes):
- Transport, periplasmatic: 225, 0
- Exchange/demand reaction: 120, 78
- Fatty acid synthesis: 97, 7
- Glycerophospholipid metabolism: 91, 11
- Nucleotide interconversion: 44, 17
- Lipopolysaccharide biosynthesis: 30, 8
- Folate metabolism: 22, 19
- Vitamin B12 metabolism: 19, 9
- Valine, leucine, and isoleucine metabolism: 18, 6
- Glycolysis/gluconeogenesis: 18, 13
- Peptide metabolism: 18, 2
- Ubiquinone and other terpenoid-quinone biosynthesis: 18, 5
- Cell wall biosynthesis: 14, 8
- Methionine and cysteine metabolism: 12, 9
- Terpenoid backbone biosynthesis: 12, 5
- Arginine and proline metabolism: 11, 11
- Glycine, serine, alanine, and threonine metabolism: 11, 12
- Histidine metabolism: 11, 9
- Citric acid cycle: 11, 8
- Aminosugar metabolism: 10, 8
- Pentose phosphate pathway: 10, 7
- NAD metabolism: 10, 7
- CoA synthesis: 9, 6
- Pyrimidine synthesis: 9, 10
- Pyrimidine catabolism: 9, 6
- Vitamin B2 metabolism: 9, 8
- Vitamin B6 metabolism: 8, 5
- Purine catabolism: 8, 6
- Pyruvate metabolism: 8, 6
- Phenylalanine metabolism: 8, 8
- Thiamine metabolism: 7, 8
- Alanine and aspartate metabolism: 7, 9
- Fructose and mannose metabolism: 7, 6
- Reactions with no subsystem: 6, 0
- Propanoate metabolism: 5, 6
- Purine synthesis: 5, 4
- Starch and sucrose metabolism: 5, 4
- Galactose metabolism: 5, 3
- Nucleotide salvage pathway: 4, 3
- Cholesterol metabolism: 4, 3
- Fatty acid oxidation: 3, 3
- Transport, extracellular: 3, 0
- Glutamate metabolism: 3, 3
- Urea cycle: 2, 1
- Glutathione metabolism: 2, 2
- Tryptophan metabolism: 2, 1
- Biotin metabolism: 2, 3
- Lysine metabolism: 2, 1
- Nucleotide sugar metabolism: 2, 2
- Oxidative phosphorylation: 2, 0
- Others: 2, 2
- ROS detoxification: 2, 4
- Aminobenzoate degradation: 1, 3
- Pentose and glucuronate interconversions: 1, 1
- Beta-alanine metabolism: 1, 1
- Butanoate metabolism: 1, 1
- tRNA Charging: 1, 1
- Tetrahydrobiopterin metabolism: 1, 1
- Miscellaneous: 1, 0
- Squalene and cholesterol synthesis: 1, 2
- Inositol phosphate metabolism: 1, 1
- Glyoxylate and dicarboxylate metabolism: 1, 1
- Sulfur metabolism: 1, 1
- Tyrosine metabolism: 1, 5
- Unassigned: 1, 1